SRR22360818_bin.14 (ParkinsonLab/Chicken_microbiome): pyrimidine deoxyribonucleotide phosphorylation
Organism: an organism or community that the file does not name
12 reactions and 2 genes.
The model file names no subsystems; reactions are grouped by the subsystem or pathway that their identifiers have in BiGG, VMH, KEGG or MetaCyc, so a group may be only a fragment of its pathway.

1. ATP:2'-deoxy-5-hydroxymethylcytidine-5'-diphosphate phosphotransferase, EC 2.7.4.6
   ATP + 2'-Deoxy-5-hydroxymethylcytidine-5'-diphosphate <-> ADP + 2'-Deoxy-5-hydroxymethylcytidine-5'-triphosphate  (cytosol)
   Genes: k141_2671_705_82 or k141_6981_425_1048

2. ATP:UDP phosphotransferase, EC 2.7.4.6
   ATP + UDP <-> ADP + UTP  (cytosol)
   Genes: k141_2671_705_82 or k141_6981_425_1048

3. ATP:GDP phosphotransferase, EC 2.7.4.6
   ATP + GDP <-> ADP + GTP  (cytosol)
   Genes: k141_2671_705_82 or k141_6981_425_1048

4. ATP:nucleoside-diphosphate phosphotransferase, EC 2.7.4.6
   ATP + NDP <-> ADP + NTP  (cytosol)
   Genes: k141_2671_705_82 or k141_6981_425_1048

5. ATP:CDP phosphotransferase, EC 2.7.4.6
   ATP + CDP <-> ADP + CTP  (cytosol)
   Genes: k141_2671_705_82 or k141_6981_425_1048

6. ATP:IDP phosphotransferase, EC 2.7.4.6
   ATP + IDP <-> ADP + ITP  (cytosol)
   Genes: k141_2671_705_82 or k141_6981_425_1048

7. ATP:dADP phosphotransferase, EC 2.7.4.6
   ATP + dADP <-> ADP + dATP  (cytosol)
   Genes: k141_2671_705_82 or k141_6981_425_1048

8. ATP:dGDP phosphotransferase, EC 2.7.4.6
   ATP + dGDP <-> ADP + dGTP  (cytosol)
   Genes: k141_2671_705_82 or k141_6981_425_1048

9. ATP:dTDP phosphotransferase, EC 2.7.4.6
   ATP + dTDP <-> ADP + TTP  (cytosol)
   Genes: k141_2671_705_82 or k141_6981_425_1048

10. ATP:dCDP phosphotransferase, EC 2.7.4.6
   ATP + dCDP <-> ADP + dCTP  (cytosol)
   Genes: k141_2671_705_82 or k141_6981_425_1048

11. ATP:dUDP phosphotransferase, EC 2.7.4.6
   ATP + dUDP <-> ADP + dUTP  (cytosol)
   Genes: k141_2671_705_82 or k141_6981_425_1048

12. ATP:dIDP phosphotransferase, EC 2.7.4.6
   ATP + dIDP <-> ADP + dITP  (cytosol)
   Genes: k141_2671_705_82 or k141_6981_425_1048

Genes: k141_2671_705_82, k141_6981_425_1048